AGORA2 Escherichia coli 2362 75: Starch and sucrose metabolism
Organism: Escherichia coli 2362 75
26 reactions and 29 genes.

- Maltose + maltotriose -> D-glucose + Maltotetraose in the cytosol. Amylomaltase (maltotriose) (EC 2.4.1.25), encoded by EC236275_RS05595.
- Water + alpha-Methyl-D-glucoside <-> D-glucose + methanol in the cytosol. beta-glucosidase (methyl-alpha-D-glucoside) (EC 3.2.1.21), encoded by WP_000871489.1.
- Water + beta-Methylglucoside <-> D-glucose + methanol in the cytosol. beta-glucosidase (EC 3.2.1.21), encoded by WP_000871489.1.
- Maltose + hydrogenphosphate <-> beta D-Glucose 1-phosphate + D-glucose in the cytosol. Maltose phosphorylase (EC 2.4.1.8), encoded by EC236275_RS12430 and EC236275_RS12430.
- hydrogenphosphate + Trehalose <-> beta D-Glucose 1-phosphate + D-glucose in the cytosol. alpha,alpha-Trehalose:orthophosphate beta-D-glucosyltransferase (EC 2.4.1.64), encoded by EC236275_RS12430 and EC236275_RS12430.
- 2 Sucrose <-> 1F-beta-D-Fructosylsucrose + D-glucose in the cytosol. Sucrose:sucrose 1F-beta-D-fructosyltransferase, encoded by WP_001304764.1 or EC236275_RS02330.
- Maltose + Maltotetraose -> D-glucose + maltopentaose in the cytosol. Amylomaltase (maltotetraose) (EC 2.4.1.25), encoded by EC236275_RS05595.
- Maltose + maltopentaose -> D-glucose + Maltohexaose in the cytosol. Amylomaltase (maltopentaose) (EC 2.4.1.25), encoded by EC236275_RS05595.
- Maltose + Maltohexaose -> D-glucose + maltoheptaose in the cytosol. Amylomaltase (maltohexaose) (EC 2.4.1.25), encoded by EC236275_RS05595.
- maltoheptaose + hydrogenphosphate <-> D-Glucose 1-phosphate + Maltohexaose in the cytosol. Maltodextrin phosphorylase (maltoheptaose) (EC 2.4.1.1), encoded by WP_000081905.1 or EC236275_RS05600.
- 3-Phospho-D-glyceroyl phosphate + D-Glucose 1-phosphate -> 3-Phospho-D-glycerate + Alpha-D-Glucose 1,6-bisphosphate in the cytosol. 3 phospho D glyceroyl phosphate alpha D glucose 1 phosphate 6 phosphotransferase, encoded by EC236275_RS00860.
- 2 D-Glucose 1-phosphate + proton -> Alpha-D-Glucose 1,6-bisphosphate + D-glucose in the cytosol. D Glucose 1 phosphate D glucose 1 phosphate 6 phosphotransferase irreversible, encoded by WP_000037562.1.
- maltopentaose + hydrogenphosphate <-> D-Glucose 1-phosphate + Maltotetraose in the cytosol. Maltodextrin phosphorylase (maltopentaose) (EC 2.4.1.1), encoded by EC236275_RS05600 or WP_000081905.1.
- Maltohexaose + hydrogenphosphate <-> D-Glucose 1-phosphate + maltopentaose in the cytosol. Maltodextrin phosphorylase (maltohexaose) (EC 2.4.1.1), encoded by EC236275_RS05600 or WP_000081905.1.
- cellobiose + Water -> 2 D-glucose in the cytosol. 1,4-beta-D-Glucan glucohydrolase (EC 3.2.1.21), encoded by WP_000871489.1.
- ATP + cellobiose -> 6-Phospho-beta-D-glucosyl-(1,4)-D-glucose + ADP + proton in the cytosol. beta-glucoside kinase, cellobiose kinase, encoded by WP_001116587.1 or EC236275_RS0126465.
- ADP alpha-D-glucoside(2-) -> ADP + Glycogen + proton in the cytosol. glycogen synthase (ADPGlc) (EC 2.4.1.21), encoded by EC236275_RS05655.
- Glycogen + hydrogenphosphate -> D-Glucose 1-phosphate in the cytosol. glycogen phosphorylase, encoded by (WP_000081905.1 or EC236275_RS05600) or (WP_000993444.1 or EC236275_RS05650).
- Water + Maltose -> 2 D-glucose in the cytosol. Alpha-Glucosidase (EC 3.2.1.20), encoded by WP_000695440.1 or EC236275_RS22090 or (WP_000649012.1 or EC236275_RS19505).
- Water + Maltose 6-phosphate -> D-Glucose 6-phosphate + D-glucose in the cytosol. maltose-6-phosphate hydrolase (EC 3.2.1.122), no gene assigned.
- D-Glucose 6-phosphate + UDPglucose -> proton + alpha,alpha-Trehalose 6-phosphate + UDP in the cytosol. alpha,alpha-trehalose-phosphate synthase (UDP-forming) (EC 2.4.1.15), encoded by EC236275_RS10820.
- Water + alpha,alpha-Trehalose 6-phosphate -> D-Glucose 6-phosphate + D-glucose in the cytosol. trehalose-6-phosphate hydrolase (EC 3.2.1.93), encoded by EC236275_RS16090.
- Water + alpha,alpha-Trehalose 6-phosphate -> hydrogenphosphate + Trehalose in the cytosol. trehalose-phosphatase (EC 3.1.3.12), encoded by EC236275_RS10815.
- Water + Trehalose -> 2 D-glucose in the cytosol. Alpha, Alpha-Trehalase (EC 3.2.1.28), encoded by (WP_000934214.1 or EC236275_RS13860) or EC236275_RS06080 or (WP_000945909.1 or EC236275_RS12995).
- Acetyl-CoA + Maltose <-> Acetyl-maltose + Coenzyme A in the cytosol. maltose O-acetyltransferase (EC 2.3.1.79), encoded by EC236275_RS22370 or WP_000102540.1.
- Water + UDPglucose -> D-Glucose 1-phosphate + 2 proton + UMP in the cytosol. UDPglucose Pyrophosphohydrolase (EC 3.6.1.45, 3.6.1.8, 3.6.1.9), encoded by EC236275_RS22475.

Genes: EC236275_RS05595, WP_000871489.1, WP_001116587.1, EC236275_RS0126465, EC236275_RS00860, WP_000037562.1, WP_000081905.1, EC236275_RS05600, WP_000993444.1, EC236275_RS05650, EC236275_RS05655, WP_000695440.1, EC236275_RS22090, WP_000649012.1, EC236275_RS19505, EC236275_RS22370, WP_000102540.1, EC236275_RS12430, WP_001304764.1, EC236275_RS02330, EC236275_RS16090, EC236275_RS10815, EC236275_RS10820, WP_000934214.1, EC236275_RS13860, EC236275_RS06080, WP_000945909.1, EC236275_RS12995, EC236275_RS22475